Acaryochloris marina MBIC11017 (bernardnguyen/RetSynth): Reactions with no subsystem (part 1 of 3)
Organism: Acaryochloris marina MBIC11017
349 reactions and 318 genes.

- NADPH + H+ + Ubiquinone-8 -> NADP + Ubiquinol-8 in the cytosol. quinone reductase (EC 1.6.5.2, 1.6.99.6), encoded by 329726_._14_._peg_._1233 and 329726_._14_._peg_._5936.
- H2O + N-Acyl-L-aspartate <-> L-Aspartate + Carboxylic acid in the cytosol. N-Acyl-L-aspartate amidohydrolase (EC 3.5.1.15), encoded by 329726_._14_._peg_._7.
- H2O + gly-asp-L <-> Glycine + L-Aspartate in the cytosol. aminopeptidase (EC 3.4.13.18), encoded by 329726_._14_._peg_._938 or 329726_._14_._peg_._2757 or 329726_._14_._peg_._966 or 329726_._14_._peg_._966.
- H2O + Gly-Phe <-> Glycine + L-Phenylalanine in the cytosol. Gly-Phe aminopeptidase (EC 3.4.11.2), encoded by 329726_._14_._peg_._938 or 329726_._14_._peg_._2757 or 329726_._14_._peg_._966 or 329726_._14_._peg_._966.
- H2O + L-alanylglycine <-> Glycine + L-Alanine in the cytosol. aminopeptidase (EC 3.4.13.18), encoded by 329726_._14_._peg_._938 or 329726_._14_._peg_._2757 or 329726_._14_._peg_._966 or 329726_._14_._peg_._966.
- H2O + Gly-Tyr <-> Glycine + L-Tyrosine in the cytosol. Gly-Try aminopeptidase (EC 3.4.11.2), encoded by 329726_._14_._peg_._938 or 329726_._14_._peg_._2757 or 329726_._14_._peg_._966 or 329726_._14_._peg_._966.
- H2O + Gly-Gln <-> Glycine + L-Glutamine in the cytosol. aminopeptidase (EC 3.4.13.18), encoded by 329726_._14_._peg_._938 or 329726_._14_._peg_._2757 or 329726_._14_._peg_._966 or 329726_._14_._peg_._966.
- H2O + Gly-Cys <-> Glycine + L-Cysteine in the cytosol. Gly-Cys aminopeptidase (EC 3.4.11.2), encoded by 329726_._14_._peg_._938 or 329726_._14_._peg_._2757 or 329726_._14_._peg_._966 or 329726_._14_._peg_._966.
- H2O + gly-glu-L <-> L-Glutamate + Glycine in the cytosol. methionyl aminopeptidase, encoded by 329726_._14_._peg_._938 or 329726_._14_._peg_._2757 or 329726_._14_._peg_._966 or 329726_._14_._peg_._966.
- ATP + L-Glutamate + 10-Formyltetrahydrofolate -> ADP + Phosphate + H+ + 10-Formyl-THF-L-glutamate in the cytosol. 10-Formyltetrahydrofolate:L-glutamate ligase (ADP-forming) (EC 6.3.2.12, 6.3.2.17), encoded by 329726_._14_._peg_._1564 and 329726_._14_._peg_._1564.
- H2O + ala-L-glu-L <-> L-Glutamate + L-Alanine in the cytosol. methionyl aminopeptidase, encoded by 329726_._14_._peg_._938 or 329726_._14_._peg_._2757 or 329726_._14_._peg_._966 or 329726_._14_._peg_._966.
- 2-Oxoglutarate + 4-Hydroxy-L-glutamate <-> L-Glutamate + 4-Hydroxy-2-oxoglutarate in the cytosol. 4-Hydroxy-L-glutamate:2-oxoglutarate aminotransferase (EC 2.6.1.23), encoded by 329726_._14_._peg_._133 or 329726_._14_._peg_._2402 or 329726_._14_._peg_._3317 or 329726_._14_._peg_._3705.
- L-Glutamate + H+ + L-3-Cyanoalanine -> H2O + CO2 + gamma-Glutamyl-3-aminopropiononitrile in the cytosol. gamma-glutamyltranspeptidase family protein (EC 2.3.2.2), encoded by 329726_._14_._peg_._5610.
- ATP + L-Glutamate + H+ <-> ADP + L-Glutamyl 1-phosphate in the cytosol. ATP:L-glutamate 1-phosphotransferase (EC 2.7.2.13), encoded by 329726_._14_._peg_._550.
- 35.5403 H2O + 40.1102 ATP + 0.00309647 NAD + 0.00309647 NADP + 0.00309647 CoA + 0.00309647 FAD + 0.00309647 Pyridoxal phosphate + 0.00309647 S-Adenosyl-L-methionine + 0.219088 L-Glutamate + 0.00309647 Heme + 0.00309647 Mn2+ + 0.50987 Glycine + 0.00309647 Zn2+ + 0.427934 L-Alanine + 0.135407 GTP + 0.285438 L-Lysine + 0.200831 L-Aspartate + 0.00309647 GSH + 0.00309647 Sulfate + 0.246697 L-Arginine + 0.0841036 CTP + 0.219088 L-Glutamine + 0.179456 L-Serine + 0.00309647 TPP + 0.00309647 Cu2+ + 0.127801 L-Methionine + 0.0908319 UTP + 0.00309647 Ca2+ + 0.0472019 L-Tryptophan + 0.154519 L-Phenylalanine + 0.120677 L-Tyrosine + 0.0761465 L-Cysteine + 0.00309647 Tetrahydrofolate + 0.00309647 Cl- + 0.375389 L-Leucine + 0.0169824 dATP + 0.00309647 Putrescine + 0.0792636 L-Histidine + 0.184355 L-Proline + 0.200831 L-Asparagine + 0.00309647 Co2+ + 0.352233 L-Valine + 0.211073 L-Threonine + 0.00309647 Calomide + 0.00309647 10-Formyltetrahydrofolate + 0.00309647 K+ + 0.00309647 Riboflavin + 0.0150599 dGTP + 0.00309647 Mg + 0.00309647 Spermidine + 0.241799 L-Isoleucine + 0.00309647 5-Methyltetrahydrofolate + 0.0150599 dCTP + 0.0169824 TTP + 0.00309647 Siroheme + 0.0250106 Bactoprenyl diphosphate + 0.00309647 Fe2+ + 0.00309647 fe3 + 0.00309647 ACP + 0.00309647 2-Demethylmenaquinone 8 + 0.0250106 core oligosaccharide lipid A + 0.00309647 Menaquinone 8 + 0.010648 phosphatidylethanolamine dioctadecanoyl + 0.010648 Phosphatidylglycerol dioctadecanoyl + 0.00309647 Ubiquinone-8 + 0.0250106 Peptidoglycan polymer (n subunits) + 0.010648 Diisoheptadecanoylphosphatidylethanolamine + 0.010648 Dianteisoheptadecanoylphosphatidylethanolamine + 0.010648 Diisoheptadecanoylphosphatidylglycerol + 0.010648 Dianteisoheptadecanoylphosphatidylglycerol + 0.010648 Stearoylcardiolipin (B. subtilis) + 0.010648 Isoheptadecanoylcardiolipin (B. subtilis) + 0.010648 Anteisoheptadecanoylcardiolipin (B. subtilis) + Protein biosynthesis + DNA replication + RNA transcription -> 40 ADP + 39.9969 Phosphate + 0.484603 PPi + 40 H+ + 0.00309647 Dimethylbenzimidazole + 0.00309647 Cobinamide + Biomass + 0.00309647 apo-ACP + 0.0250106 Peptidoglycan polymer (n-1 subunits) in the cytosol. GramNegativeBiomass auto biomass, no gene assigned.
- Undecaprenyl-diphospho-N-acetylmuramoyl--N-acetylglucosamine-L-ala-D-glu-meso-2-6-diaminopimeloyl-D-ala-D-ala + Peptidoglycan polymer (n-1 subunits) <-> Bactoprenyl diphosphate + Peptidoglycan polymer (n subunits) in the cytosol. Peptidoglycan subunit synthesis, encoded by 329726_._14_._peg_._1530 or 329726_._14_._peg_._1570 or 329726_._14_._peg_._3098 or 329726_._14_._peg_._6001 or 329726_._14_._peg_._6596 or 329726_._14_._peg_._6663 or 329726_._14_._peg_._6668 or 329726_._14_._peg_._6669.
- H2O + ala-L-Thr-L <-> L-Alanine + L-Threonine in the cytosol. methionyl aminopeptidase, encoded by 329726_._14_._peg_._938 or 329726_._14_._peg_._2757 or 329726_._14_._peg_._966 or 329726_._14_._peg_._966.
- H2O + Ala-Gln <-> L-Alanine + L-Glutamine in the cytosol. aminopeptidase (EC 3.4.13.18), encoded by 329726_._14_._peg_._938 or 329726_._14_._peg_._2757 or 329726_._14_._peg_._966 or 329726_._14_._peg_._966.
- H2O + ala-L-asp-L <-> L-Alanine + L-Aspartate in the cytosol. aminopeptidase (EC 3.4.13.18), encoded by 329726_._14_._peg_._938 or 329726_._14_._peg_._2757 or 329726_._14_._peg_._966 or 329726_._14_._peg_._966.
- H2O + Ala-His <-> L-Alanine + L-Histidine in the cytosol. aminopeptidase (EC 3.4.13.18), encoded by 329726_._14_._peg_._938 or 329726_._14_._peg_._2757 or 329726_._14_._peg_._966 or 329726_._14_._peg_._966.
- H2O + H+ + met-L-ala-L <-> L-Alanine + L-Methionine in the cytosol. methionyl aminopeptidase, encoded by 329726_._14_._peg_._938 or 329726_._14_._peg_._2757 or 329726_._14_._peg_._966 or 329726_._14_._peg_._966.
- H2O + Gly-Met <-> Glycine + L-Methionine in the cytosol. aminopeptidase (EC 3.4.13.18), encoded by 329726_._14_._peg_._938 or 329726_._14_._peg_._2757 or 329726_._14_._peg_._966 or 329726_._14_._peg_._966.
- H2O + Gly-Leu <-> Glycine + L-Leucine in the cytosol. Gly-Leu aminopeptidase (EC 3.4.11.2), encoded by 329726_._14_._peg_._938 or 329726_._14_._peg_._2757 or 329726_._14_._peg_._966 or 329726_._14_._peg_._966.
- H2O + Glycodeoxycholate <-> Glycine + Deoxycholate in the cytosol. Glycodeoxycholate amidohydrolase (EC 3.5.1.24), encoded by 329726_._14_._peg_._1941 or 329726_._14_._peg_._2304 or 329726_._14_._peg_._4936.
- H2O + gly-asn-L <-> Glycine + L-Asparagine in the cytosol. methionyl aminopeptidase, encoded by 329726_._14_._peg_._938 or 329726_._14_._peg_._2757 or 329726_._14_._peg_._966 or 329726_._14_._peg_._966.
- H2O + Taurodeoxycholate <-> Taurine + Deoxycholate in the cytosol. Taurodeoxycholate amidohydrolase (EC 3.5.1.24), encoded by 329726_._14_._peg_._1941 or 329726_._14_._peg_._2304 or 329726_._14_._peg_._4936.
- H2O + 2 NAD + L-Histidinol <-> 2 NADH + 3 H+ + L-Histidine in the cytosol. L-Histidinol:NAD+ oxidoreductase (EC 1.1.1.23), encoded by 329726_._14_._peg_._2672 or 329726_._14_._peg_._3329.
- ATP + L-Tyrosine + L-Cysteine + 1-deoxy-D-xylulose5-phosphate -> H2O + CO2 + PPi + AMP + L-Alanine + 2 H+ + 4-Methyl-5--2-phosphoethyl-thiazole + 4-Hydroxy-benzylalcohol in the cytosol. thiazole phosphate synthesis, encoded by (329726_._14_._peg_._3048 or 329726_._14_._peg_._4422) and 329726_._14_._peg_._1768.
- Isobutyryl-CoA <-> Butyryl-CoA in the cytosol. 2-Methylpropanoyl-CoA CoA-carbonylmutase (EC 5.4.99.13), encoded by 329726_._14_._peg_._4490.
- ATP + CoA + fa6 -> PPi + AMP + fa6coa in the cytosol. FACOAL160(ISO) (EC 6.2.1.3), encoded by 329726_._14_._peg_._1103 or 329726_._14_._peg_._1951 or 329726_._14_._peg_._2615 or 329726_._14_._peg_._5169.
- CoA + 2 H+ + 14-methyl-pentadecanoyl-ACP <-> fa6coa + ACP in the cytosol. 14-methyl-pentadecanoyl-ACP:[acyl-carrier-protein] transferase (EC 2.3.1.0), encoded by 329726_._14_._peg_._3258.
- CoA + Myristoyl-ACP <-> Myristoyl-CoA + ACP in the cytosol. [Acyl-carrier-protein] acetyltransferase, encoded by 329726_._14_._peg_._3258.
- CoA + H+ + Octodecanoyl-ACP <-> strcoa + ACP in the cytosol. stearyl-ACP:[acyl-carrier-protein] transferase (EC 2.3.1.3), encoded by 329726_._14_._peg_._3258.
- CoA + 2 H+ + 13-methyl-tetra-decanoyl-ACP <-> fa3coa + ACP in the cytosol. 13-methyl-tetra-decanoyl-ACP:[acyl-carrier-protein] transferase (EC 2.3.1.0), encoded by 329726_._14_._peg_._3258.
- 2-Methylbutyryl-CoA + ACP <-> CoA + H+ + 2-methylbutyryl-ACP in the cytosol. 2-methylbutanoyl-CoA:[acyl-carrier-protein] transferase (EC 2.3.1.0), encoded by 329726_._14_._peg_._3258.
- Malonyl-acyl-carrierprotein- + 2-methylbutyryl-ACP -> CO2 + ACP + 4-methyl-3-oxo-hexanoyl-ACP in the cytosol. 4-methyl-3-oxo-hexanoyl-ACP:malonyl-[acyl-carrier-protein] C-acyltransferase (decarboxylating) (EC 2.3.1.0), encoded by (329726_._14_._peg_._2154 or 329726_._14_._peg_._5131 or 329726_._14_._peg_._954) and (329726_._14_._peg_._565 or 329726_._14_._peg_._6121).
- Isobutyryl-CoA + ACP <-> CoA + H+ + isobutyryl-ACP in the cytosol. 2-methylpropionyl-CoA:[acyl-carrier-protein] transferase (EC 2.3.1.0), encoded by 329726_._14_._peg_._3258.
- Malonyl-acyl-carrierprotein- + isobutyryl-ACP -> CO2 + ACP + 4-methyl-3-oxo-pentanoyl-ACP in the cytosol. 2-methylpropionyl-ACP:malonyl-[acyl-carrier-protein] C-acyltransferase (decarboxylating) (EC 2.3.1.0), encoded by (329726_._14_._peg_._2154 or 329726_._14_._peg_._5131 or 329726_._14_._peg_._954) and (329726_._14_._peg_._565 or 329726_._14_._peg_._6121).
- CoA + 2 H+ + 14-methyl-hexa-decanoyl-ACP <-> fa12coa + ACP in the cytosol. 14-methyl-hexa-decanoyl-ACP:[acyl-carrier-protein] transferase (EC 2.3.1.0), encoded by 329726_._14_._peg_._3258.
- fa12coa + 1-anteisoheptadecanoyl-sn-glycerol 3-phosphate -> CoA + H+ + 1,2-dianteisoheptadecanoyl-sn-glycerol 3-phosphate in the cytosol. anteisoheptadecanoyl-1-acylglycerol-3-phosphate O-acyltransferase (EC 2.3.1.51), no gene assigned.
- ATP + 1,2-Dianteisoheptadecanoyl-sn-glycerol <-> ADP + 1,2-dianteisoheptadecanoyl-sn-glycerol 3-phosphate in the cytosol. anteisoheptadecanoyl-Diacylglycerol kinase (EC 2.7.1.107), encoded by 329726_._14_._peg_._1277.
- CTP + 1,2-dianteisoheptadecanoyl-sn-glycerol 3-phosphate <-> PPi + H+ + CDP-1,2-dianteisoheptadecanoylglycerol in the cytosol. anteisoheptadecanoyl-phosphatidate cytidylyltransferase (EC 2.7.7.41), encoded by 329726_._14_._peg_._1023.
- Glycerol-3-phosphate + CDP-1,2-dianteisoheptadecanoylglycerol <-> CMP + Dianteisoheptadecanoylphosphatidylglycerophosphate in the cytosol. anteisoheptadecanoyl-CDPdiacylglycerol:sn-glycerol-3-phosphate 3-phosphatidyltransferase (EC 2.7.8.5), encoded by 329726_._14_._peg_._448.
- H2O + Dianteisoheptadecanoylphosphatidylglycerophosphate -> Phosphate + H+ + Dianteisoheptadecanoylphosphatidylglycerol in the cytosol. anteisoheptadecanoyl-Phosphatidylglycerophosphate phosphohydrolase (EC 3.1.3.27), no gene assigned.
- 2 Dianteisoheptadecanoylphosphatidylglycerol -> Glycerol + Anteisoheptadecanoylcardiolipin (B. subtilis) in the cytosol. anteisoheptadecanoyl-cardiolipin synthase, no gene assigned.
- H2O + Glycerophosphoglycerol <-> H+ + Glycerol-3-phosphate + Glycerol in the cytosol. Glycerophosphodiester phosphodiesterase (Glycerophosphoglycerol) (EC 3.1.4.46), encoded by 329726_._14_._peg_._1123 or 329726_._14_._peg_._5020.
- Glycerol-3-phosphate + CDP-1,2-diisopentadecanoylglycerol <-> CMP + Diisopentadecanoylphosphatidylglycerophosphate in the cytosol. isopentadecanoyl-CDPdiacylglycerol:sn-glycerol-3-phosphate 3-phosphatidyltransferase (EC 2.7.8.5), encoded by 329726_._14_._peg_._448.
- H2O + 2-dodecanoyl-sn-glycerol 3-phosphate <-> 2 H+ + Glycerol-3-phosphate + ddca in the cytosol. Lysophospholipase L2 (2-acylglycerophosphotidate, n-C12:0) (EC 3.1.1.5), encoded by 329726_._14_._peg_._1289 or 329726_._14_._peg_._1949 or 329726_._14_._peg_._5518.
- H2O + 1-dodecanoyl-sn-glycerol 3-phosphate <-> H+ + Glycerol-3-phosphate + ddca in the cytosol. Lysophospholipase L1 (2-acylglycerophosphotidate, n-C12:0) (periplasm) (EC 3.1.1.5), encoded by 329726_._14_._peg_._1289 or 329726_._14_._peg_._1949 or 329726_._14_._peg_._5518.
- H2O + 2-octadec-11-enoyl-sn-glycerol 3-phosphate <-> 2 H+ + Glycerol-3-phosphate + octadecenoate in the cytosol. Lysophospholipase L2 (2-acylglycerophosphotidate, n-C18:1) (EC 3.1.1.5), encoded by 329726_._14_._peg_._1289 or 329726_._14_._peg_._1949 or 329726_._14_._peg_._5518.
- H2O + 1-octadec-11-enoyl-sn-glycerol 3-phosphate <-> 2 H+ + Glycerol-3-phosphate + octadecenoate in the cytosol. Lysophospholipase L1 (2-acylglycerophosphotidate, n-C18:1) (periplasm) (EC 3.1.1.5), encoded by 329726_._14_._peg_._1289 or 329726_._14_._peg_._1949 or 329726_._14_._peg_._5518.
- Glycerol-3-phosphate + CDP-1,2-dianteisopentadecanoylglycerol <-> CMP + Dianteisopentadecanoylphosphatidylglycerophosphate in the cytosol. anteisopentadecanoyl-CDPdiacylglycerol:sn-glycerol-3-phosphate 3-phosphatidyltransferase (EC 2.7.8.5), encoded by 329726_._14_._peg_._448.
- H2O + 1-hexadecanoyl-sn-glycerol 3-phosphate <-> 2 H+ + Glycerol-3-phosphate + Palmitate in the cytosol. Lysophospholipase L1 (2-acylglycerophosphotidate, n-C16:0) (periplasm) (EC 3.1.1.5), encoded by 329726_._14_._peg_._1289 or 329726_._14_._peg_._1949 or 329726_._14_._peg_._5518.
- Glycerol-3-phosphate + CDP-1,2-dihexadecanoylglycerol <-> CMP + Phosphatidylglycerophosphate dihexadecanoyl in the cytosol. Phosphatidylglycerol synthase (n-C16:0) (EC 2.7.8.5), encoded by 329726_._14_._peg_._448.
- Glycerol-3-phosphate + CDP-1,2-dioctadec-11-enoylglycerol <-> CMP + Phosphatidylglycerophosphate dioctadec-11-enoyl in the cytosol. Phosphatidylglycerol synthase (n-C18:1) (EC 2.7.8.5), encoded by 329726_._14_._peg_._448.
- H2O + 2-octadecanoyl-sn-glycerol 3-phosphate <-> 2 H+ + Glycerol-3-phosphate + ocdca in the cytosol. Lysophospholipase L2 (2-acylglycerophosphotidate, n-C18:0) (EC 3.1.1.5), encoded by 329726_._14_._peg_._1289 or 329726_._14_._peg_._1949 or 329726_._14_._peg_._5518.
- Glycerol-3-phosphate + Q <-> Glycerone-phosphate + QH2 in the cytosol. sn-glycerol 3-phosphate:ubiquinone oxidoreductase (EC 1.1.5.3), encoded by 329726_._14_._peg_._4420.
- Glycerol-3-phosphate + Chinone <-> Glycerone-phosphate + Quinol in the cytosol. sn-glycerol 3-phosphate:quinone oxidoreductase (EC 1.1.5.3), encoded by 329726_._14_._peg_._4420.
- H2O + Glycerone-phosphate -> Phosphate + Glycerone in the cytosol. Glycerone phosphate phosphohydrolase (alkaline optimum) (EC 3.1.3.1, 3.1.3.2), encoded by 329726_._14_._peg_._1693 or 329726_._14_._peg_._1701 or 329726_._14_._peg_._2024 or 329726_._14_._peg_._2839 or 329726_._14_._peg_._2949 or 329726_._14_._peg_._4098 or 329726_._14_._peg_._4696 or 329726_._14_._peg_._5759 or 329726_._14_._peg_._5760 or 329726_._14_._peg_._7223.
- Quinol + 2 NO <-> H2O + Chinone + Nitrous oxide in the cytosol. Nitrous-oxide:(acceptor) oxidoreductase (NO-forming) (EC 1.7.99.7), encoded by 329726_._14_._peg_._402 or 329726_._14_._peg_._6043.
- H2O + 1-octadecanoyl-sn-glycerol 3-phosphate <-> H+ + Glycerol-3-phosphate + ocdca in the cytosol. Lysophospholipase L1 (2-acylglycerophosphotidate, n-C18:0) (periplasm) (EC 3.1.1.5), encoded by 329726_._14_._peg_._1289 or 329726_._14_._peg_._1949 or 329726_._14_._peg_._5518.
- Glycerol-3-phosphate + CDP-1,2-diisohexadecanoylglycerol <-> CMP + Diisohexadecanoylphosphatidylglycerophosphate in the cytosol. isohexadecanoyl-CDPdiacylglycerol:sn-glycerol-3-phosphate 3-phosphatidyltransferase (EC 2.7.8.5), encoded by 329726_._14_._peg_._448.
- H2O + 2-hexadec-9-enoyl-sn-glycerol 3-phosphate <-> 2 H+ + Glycerol-3-phosphate + hexadecenoate in the cytosol. Lysophospholipase L2 (2-acylglycerophosphotidate, n-C16:1) (EC 3.1.1.5), encoded by 329726_._14_._peg_._1289 or 329726_._14_._peg_._1949 or 329726_._14_._peg_._5518.
- Glycerol-3-phosphate + Menaquinone 8 -> Glycerone-phosphate + Menaquinol 8 in the cytosol. glycerol-3-phosphate dehydrogenase (menaquinone-8) (EC 1.1.99.5), encoded by 329726_._14_._peg_._2481.
- Fumarate + Menaquinol 8 <-> Succinate + Menaquinone 8 in the cytosol. fumarate reductase (EC 1.3.99.1), encoded by 329726_._14_._peg_._2561 or (329726_._14_._peg_._2561 and 329726_._14_._peg_._3404).
- Fumarate + 2-Demethylmenaquinol 8 <-> Succinate + 2-Demethylmenaquinone 8 in the cytosol. fumarate reductase (EC 1.3.99.1), encoded by 329726_._14_._peg_._2561 or (329726_._14_._peg_._2561 and 329726_._14_._peg_._3404).
- O2 + 2-Oxoglutarate + Peptide L-aspartate <-> CO2 + Succinate + Peptide 3-hydroxy-L-aspartate in the cytosol. Peptide-L-aspartate,2-oxoglutarate:oxygen oxidoreductase (3-hydroxylating) (EC 1.14.11.16), encoded by 329726_._14_._peg_._295 or 329726_._14_._peg_._439.
- NADH + H+ + 2-Demethylmenaquinone 8 -> NAD + 2-Demethylmenaquinol 8 in the cytosol. quinone reductase (EC 1.6.5.2, 1.6.5.3), encoded by 329726_._14_._peg_._1074 or 329726_._14_._peg_._5749.
- NADPH + H+ + 2-Demethylmenaquinone 8 -> NADP + 2-Demethylmenaquinol 8 in the cytosol. quinone reductase (EC 1.6.5.2, 1.6.99.6), encoded by 329726_._14_._peg_._1233 and 329726_._14_._peg_._5936.
- Glycolate + 2-Demethylmenaquinone 8 -> Glyoxalate + 2-Demethylmenaquinol 8 in the cytosol. Glycolate oxidase, encoded by 329726_._14_._peg_._2520 and 329726_._14_._peg_._2521 and 329726_._14_._peg_._946.
- H2O + NAD + Glyoxalate <-> NADH + 2 H+ + Oxalate in the cytosol. aldehyde dehydrogenase (glyoxylate, NAD), encoded by 329726_._14_._peg_._1190 or 329726_._14_._peg_._2874.
- Glycolate + Ubiquinone-8 <-> Glyoxalate + Ubiquinol-8 in the cytosol. Glycolate oxidase, encoded by 329726_._14_._peg_._2520 and 329726_._14_._peg_._2521 and 329726_._14_._peg_._946.
- S-Adenosyl-L-methionine + 2-Demethylmenaquinone 8 -> S-Adenosyl-homocysteine + H+ + Menaquinone 8 in the cytosol. S-adenosylmethione:2-demethylmenaquinone methyltransferase, no gene assigned.
- S-Adenosyl-L-methionine + Calmodulin L-lysine <-> S-Adenosyl-homocysteine + H+ + Calmodulin N6-methyl-L-lysine in the cytosol. S-Adenosyl-L-methionine:calmodulin-L-lysine N6-methyltransferase (EC 2.1.1.60), encoded by 329726_._14_._peg_._3129.
- S-Adenosyl-L-methionine + Phospholipid olefinic fatty acid <-> S-Adenosyl-homocysteine + H+ + Phospholipid methylene fatty acid in the cytosol. S-Adenosyl-L-methionine:unsaturated-phospholipid methyltransferase (methenylating) (EC 2.1.1.16), encoded by 329726_._14_._peg_._3546.
- S-Adenosyl-homocysteine + H+ + Menaquinone 7 -> S-Adenosyl-L-methionine + 2dmmq7 in the cytosol. S-adenosylmethione:2-demthylmenaquinone methyltransferase (menaquinone 7), no gene assigned.
- S-Adenosyl-L-methionine + S + Dethiobiotin -> L-Methionine + H+ + BIOT + 5'-Deoxyadenosine in the cytosol. Biotin synthase (EC 2.8.1.6), encoded by 329726_._14_._peg_._1559.
- S-Adenosyl-L-methionine + tRNA uridine <-> 2 H+ + 5-Methylthioadenosine + tRNA 3-(3-amino-3-carboxypropyl)-uridine in the cytosol. S-Adenosyl-L-methionine:tRNA-uridine 3-(3-amino-3-carboxypropyl)transferase (EC 2.5.1.25), encoded by 329726_._14_._peg_._735.
- S-Adenosyl-L-methionine + Tetrahydropteroyltri-L-glutamate -> S-Adenosyl-homocysteine + H+ + 5-Methyltetrahydropteroyltri-L-glutamate in the cytosol. Methyltransferase (EC 2.1.1.-), encoded by 329726_._14_._peg_._6396 or 329726_._14_._peg_._7350.
- NADH + CO2 + PPi + H+ + 2dmmq7 -> NAD + 1-4-Dihydroxy-2-naphthoate + all-trans-Heptaprenyl diphosphate in the cytosol. 1,4-dihydroxy-2-naphthoate octaprenyltransferase, no gene assigned.
- Succinylbenzoyl-CoA <-> CoA + 1-4-Dihydroxy-2-naphthoate in the cytosol. O-Succinylbenzoyl-CoA 1,4-dihydroxy-2-naphthoate-lyase (EC 4.1.3.36), encoded by 329726_._14_._peg_._4883.
- Isopentenyldiphosphate + all-trans-Heptaprenyl diphosphate -> PPi + H+ + Farnesylfarnesylgeraniol in the cytosol. rxn12008 (EC 2.5.1.-), no gene assigned.
- NADH + H+ + Menaquinone 8 -> NAD + Menaquinol 8 in the cytosol. NADH dehydrogenase (menaquinone-8 & 0 protons) (EC 1.6.5.3), encoded by 329726_._14_._peg_._1074 or 329726_._14_._peg_._5749.
- NADPH + H+ + Menaquinone 8 -> NADP + Menaquinol 8 in the cytosol. NADPH Quinone Reductase (Menaquinone-8) (EC 1.6.99.6), encoded by 329726_._14_._peg_._1233 and 329726_._14_._peg_._5936.
- L-Lactate + Menaquinone 8 -> Pyruvate + Menaquinol 8 in the cytosol. L-Lactate dehydrogenase (menaquinone) (EC 1.1.2.3), encoded by 329726_._14_._peg_._4659.
- CO2 + Acetyl-CoA + H+ + Reducedferredoxin <-> CoA + Pyruvate + Oxidizedferredoxin in the cytosol. pyruvate ferredoxin oxidoreductase (EC 1.2.7.1), encoded by 329726_._14_._peg_._7121.
- TPP + ALCTT <-> Pyruvate + 2-Hydroxyethyl-ThPP in the cytosol. 2-Acetolactate pyruvate-lyase (carboxylating) (EC 2.2.1.6), encoded by 329726_._14_._peg_._1923 and 329726_._14_._peg_._2847.
- CO2 + Pyruvate + SHCHC -> 2-Oxoglutarate + H+ + Isochorismate in the cytosol. menaquinone biosynthesis protein-related (EC 2.5.1.64, 4.1.1.71, 4.1.3.-), no gene assigned.
- 2-Oxoglutarate + H+ + Lipoamide <-> CO2 + S-Succinyldihydrolipoamide in the cytosol. 2-oxoglutarate:[dihydrolipoyllysine-residue succinyltransferase]-lipoyllysine 2-oxidoreductase (decarboxylating, acceptor-succinylating) (EC 1.2.4.2), encoded by 329726_._14_._peg_._3066.
- 2-Oxobutyrate + 2-Hydroxyethyl-ThPP <-> TPP + 2-Aceto-2-hydroxybutanoate in the cytosol. (S)-2-Aceto-2-hydroxybutanoate pyruvate-lyase (carboxylating) (EC 2.2.1.6), encoded by 329726_._14_._peg_._1923 and 329726_._14_._peg_._2847.
- 3 H2O + H2S + 3 Oxidizedferredoxin <-> 6 H+ + Sulfite + 3 Reducedferredoxin in the cytosol. sulphite reductase (EC 1.8.7.1), encoded by 329726_._14_._peg_._3597.
- NADP + H+ + Reducedferredoxin <-> NADPH + Oxidizedferredoxin in the cytosol. Ferredoxin:NADP+ oxidoreductase (EC 1.18.1.2), encoded by 329726_._14_._peg_._1850 or 329726_._14_._peg_._2709 or 329726_._14_._peg_._4287.
- Glycolate + Menaquinone 8 -> Glyoxalate + Menaquinol 8 in the cytosol. Glycolate oxidase, encoded by 329726_._14_._peg_._2520 and 329726_._14_._peg_._2521 and 329726_._14_._peg_._946.
- Glycerol-3-phosphate + CDP-1,2-dioctadecanoylglycerol <-> CMP + Phosphatidylglycerophosphate dioctadecanoyl in the cytosol. Phosphatidylglycerol synthase (n-C18:0) (EC 2.7.8.5), encoded by 329726_._14_._peg_._448.
- H2O + 2-hexadecanoyl-sn-glycerol 3-phosphate <-> 2 H+ + Glycerol-3-phosphate + Palmitate in the cytosol. Lysophospholipase L2 (2-acylglycerophosphotidate, n-C16:0) (EC 3.1.1.5), encoded by 329726_._14_._peg_._1289 or 329726_._14_._peg_._1949 or 329726_._14_._peg_._5518.
- Glycerol-3-phosphate + CDP-1,2-ditetradec-7-enoylglycerol <-> CMP + Phosphatidylglycerophosphate ditetradec-7-enoyl in the cytosol. Phosphatidylglycerol synthase (n-C14:1) (EC 2.7.8.5), encoded by 329726_._14_._peg_._448.
- H2O + 2-tetradecanoyl-sn-glycerol 3-phosphate <-> 2 H+ + Glycerol-3-phosphate + Myristic acid in the cytosol. Lysophospholipase L2 (2-acylglycerophosphotidate, n-C14:0) (EC 3.1.1.5), encoded by 329726_._14_._peg_._1289 or 329726_._14_._peg_._1949 or 329726_._14_._peg_._5518.
- Glycerol-3-phosphate + CDP-1,2-ditetradecanoylglycerol <-> CMP + Phosphatidylglycerophosphate ditetradecanoyl in the cytosol. Phosphatidylglycerol synthase (n-C14:0) (EC 2.7.8.5), encoded by 329726_._14_._peg_._448.
- Glycerol-3-phosphate + CDP-1,2-diisoheptadecanoylglycerol <-> CMP + Diisoheptadecanoylphosphatidylglycerophosphate in the cytosol. isoheptadecanoyl-CDPdiacylglycerol:sn-glycerol-3-phosphate 3-phosphatidyltransferase (EC 2.7.8.5), encoded by 329726_._14_._peg_._448.
- H2O + Diisoheptadecanoylphosphatidylglycerophosphate -> Phosphate + H+ + Diisoheptadecanoylphosphatidylglycerol in the cytosol. isoheptadecanoyl-Phosphatidylglycerophosphate phosphohydrolase (EC 3.1.3.27), no gene assigned.
- 2 Diisoheptadecanoylphosphatidylglycerol -> Glycerol + Isoheptadecanoylcardiolipin (B. subtilis) in the cytosol. isoheptadecanoyl-cardiolipin synthase, no gene assigned.
- H2O + 1-hexadec-9-enoyl-sn-glycerol 3-phosphate <-> 2 H+ + Glycerol-3-phosphate + hexadecenoate in the cytosol. Lysophospholipase L1 (2-acylglycerophosphotidate, n-C16:1) (periplasm) (EC 3.1.1.5), encoded by 329726_._14_._peg_._1289 or 329726_._14_._peg_._1949 or 329726_._14_._peg_._5518.
- Glycerol-3-phosphate + CDP-1,2-diisotetradecanoylglycerol <-> CMP + Diisotetradecanoylphosphatidylglycerophosphate in the cytosol. isotetradecanoyl-CDPdiacylglycerol:sn-glycerol-3-phosphate 3-phosphatidyltransferase (EC 2.7.8.5), encoded by 329726_._14_._peg_._448.
- H2O + 1-tetradecanoyl-sn-glycerol 3-phosphate <-> H+ + Glycerol-3-phosphate + Myristic acid in the cytosol. Lysophospholipase L1 (2-acylglycerophosphotidate, n-C14:0) (periplasm) (EC 3.1.1.5), encoded by 329726_._14_._peg_._1289 or 329726_._14_._peg_._1949 or 329726_._14_._peg_._5518.
- Glycerol-3-phosphate + CDP-1,2-didodecanoylglycerol <-> CMP + Phosphatidylglycerophosphate didodecanoyl in the cytosol. Phosphatidylglycerol synthase (n-C12:0) (EC 2.7.8.5), encoded by 329726_._14_._peg_._448.
- Glycerol-3-phosphate + CDP-1,2-dihexadec-9-enoylglycerol <-> CMP + Phosphatidylglycerophosphate dihexadec-9-enoyl in the cytosol. Phosphatidylglycerol synthase (n-C16:1) (EC 2.7.8.5), encoded by 329726_._14_._peg_._448.
- Glycerol-3-phosphate + fa11coa -> CoA + 1-isoheptadecanoyl-sn-glycerol 3-phosphate in the cytosol. isoheptadecanoyl-glycerol-3-phosphate O-acyltransferase (EC 2.3.1.15), no gene assigned.
- fa11coa + 1-isoheptadecanoyl-sn-glycerol 3-phosphate -> CoA + H+ + 1,2-diisoheptadecanoyl-sn-glycerol 3-phosphate in the cytosol. isoheptadecanoyl-1-acylglycerol-3-phosphate O-acyltransferase (EC 2.3.1.51), no gene assigned.
- ATP + 1,2-Diisoheptadecanoyl-sn-glycerol <-> ADP + 1,2-diisoheptadecanoyl-sn-glycerol 3-phosphate in the cytosol. isoheptadecanoyl-Diacylglycerol kinase (EC 2.7.1.107), encoded by 329726_._14_._peg_._1277.
- CTP + 1,2-diisoheptadecanoyl-sn-glycerol 3-phosphate <-> PPi + H+ + CDP-1,2-diisoheptadecanoylglycerol in the cytosol. isoheptadecanoyl-phosphatidate cytidylyltransferase (EC 2.7.7.41), encoded by 329726_._14_._peg_._1023.
- L-Serine + CDP-1,2-diisoheptadecanoylglycerol -> CMP + 2 H+ + Diisoheptadecanoylphosphatidylserine in the cytosol. isoheptadecanoyl-CDPdiacylglycerol-serine O-phosphatidyltransferase (EC 2.7.8.8), no gene assigned.
- 2 H+ + Diisoheptadecanoylphosphatidylserine -> CO2 + Diisoheptadecanoylphosphatidylethanolamine in the cytosol. isoheptadecanoyl-phosphatidylserine decarboxylase (EC 4.1.1.65), no gene assigned.
- Glycerol-3-phosphate + fa12coa -> CoA + 1-anteisoheptadecanoyl-sn-glycerol 3-phosphate in the cytosol. anteisoheptadecanoyl-glycerol-3-phosphate O-acyltransferase (EC 2.3.1.15), no gene assigned.
- H2O + 2-Acyl-sn-glycero-3-phosphoethanolamine tetradecanoyl <-> H+ + Glycerophosphoethanolamine + Myristic acid in the cytosol. Lysophospholipase L2 (2-acylglycerophosphoethanolamine, n-C14:0) (EC 3.1.1.5), encoded by 329726_._14_._peg_._1289 or 329726_._14_._peg_._1949 or 329726_._14_._peg_._5518.